Pathway: Protein export - Spiroplasma sp. TU-14
KEGG pathway spit03060
Organism: Spiroplasma sp. TU-14 (Prokaryotes > Bacteria > Mycoplasmatota > Spiroplasma)
The steps and any description are KEGG's general ones. This genome's genes are matched to them by orthology.
Class: Genetic Information Processing > Folding, sorting and degradation

Genes:
* secY (STU14_v1c02240): preprotein translocase subunit SecY [K03076]
* secG (STU14_v1c00910): preprotein translocase subunit SecG [K03075]
* secDF (STU14_v1c06010): bifunctional preprotein translocase subunit SecD/SecF [K12257]
* yidC (STU14_v1c10410): inner membrane protein translocase component YidC [K03217]
* secA (STU14_v1c01290): preprotein translocase subunit SecA [K03070; EC 7.4.2.8]
* ffh (STU14_v1c03300): signal recognition particle protein [K03106; EC 3.6.5.4]
* ftsY (STU14_v1c00960): signal recognition particle-docking protein FtsY [K03110]
* lsp (STU14_v1c07080): lipoprotein signal peptidase [K03101; EC 3.4.23.36]
